Organism: Rattus norvegicus
Category: Metabolic

Description
A triglyceride (TG, triacylglycerol, TAG, or triacylglyceride) is an ester derived from glycerol and three fatty acids. Triglycerides are the main constituents of body fat in humans and other animals, as well as vegetable fat. They are also present in the blood to enable the bidirectional transference of adipose fat and blood glucose from the liver, and are a major component of human skin oils (Wikipedia). De novo biosynthesis of triglycerides is also known as the phosphatidic acid pathway, and it is mainly associated with the liver and adipose tissue. All membrane-localized enzymes are coloured dark green in the image. First, dihydroxyacetone phosphate (or glycerone phosphate) from glycolysis is used by the cytosolic enzyme glycerol-3-phosphate dehydrogenase [NAD(+)] to synthesize sn-glycerol 3-phosphate. Second, the mitochondrial outer membrane enzyme glycerol-3-phosphate acyltransferase esterifies an acyl-group to the sn-1 position of sn-glycerol 3-phosphate to form 1-acyl-sn-glycerol 3-phosphate (lysophosphatidic acid or LPA). The next three steps are localized to the endoplasmic reticulum membrane. The enzyme 1-acyl-sn-glycerol-3-phosphate acyltransferase converts LPA into phosphatidic acid (1,2-diacyl-sn-glycerol 3-phosphate) by esterifying an acyl-group to the sn-2 position of the glycerol backbone. Next, magnesium-dependent phosphatidate phosphatase catalyzes the conversion of phosphatidic acid into diacylglycerol. Last, the enzyme diacylglycerol O-acyltransferase synthesizes triacylglycerol from diacylglycerol and a fatty acyl-CoA.

Reactions
1. NADH + Dihydroxyacetone phosphate + Hydrogen Ion => NAD + Glycerol 3-phosphate; catalyst: Glycerol-3-phosphate dehydrogenase [NAD(+)], cytoplasmic (Gpd1l)
2. Decanoyl-CoA + Glycerol 3-phosphate => Coenzyme A + LPA(10:0/0:0); catalyst: Glycerol-3-phosphate acyltransferase 2, mitochondrial (Gpat2)
3. Transport: LPA(10:0/0:0) [Mitochondrial Outer Membrane] => LPA(10:0/0:0) [Endoplasmic Reticulum Membrane]
4. Anteisotridecanoyl-CoA + LPA(10:0/0:0) => Coenzyme A + PA(10:0/a-13:0); catalyst: 1-acylglycerol-3-phosphate O-acyltransferase 1
5. PA(10:0/a-13:0) + Water => DG(10:0/a-13:0/0:0) + Phosphate; catalyst: Lipin 2
6. Isotetracosanoyl-CoA + DG(10:0/a-13:0/0:0) => Coenzyme A + TG(10:0/a-13:0/i-24:0); catalyst: Diacylglycerol O-acyltransferase (Dgat1)

Linked pathways
Glycolysis via Dihydroxyacetone phosphate

Proteins
Glycerol-3-phosphate dehydrogenase [NAD(+)] (Gpd1l, D3ZAP9); Glycerol-3-phosphate acyltransferase 2, mitochondrial (Gpat2, D3ZI76); 1-acylglycerol-3-phosphate O-acyltransferase 1; Lipin 2; Diacylglycerol O-acyltransferase 1 (Dgat1, Q9ERM3)

Metabolites
Anteisotridecanoyl-CoA; Coenzyme A; DG(10:0/a-13:0/0:0); Decanoyl-CoA; Dihydroxyacetone phosphate; Glycerol 3-phosphate; Hydrogen Ion; Isotetracosanoyl-CoA; LPA(10:0/0:0); NAD; NADH; PA(10:0/a-13:0); Phosphate; TG(10:0/a-13:0/i-24:0); Water

Pathway: De Novo Triacylglycerol Biosynthesis TG(10:0/a-13:0/i-24:0) (SMP0105081, PW106122)